One subsystem of LIHC (SysBioChalmers/EnzymeConstrained_humanModels), a genome-scale metabolic model of Homo sapiens: 7 reactions and 20 genes.

reaction | equation | compartment | EC | gene rule | PMID
HMR_1436 | acetoacetate + ATP + CoA => acetoacetyl-CoA + AMP + PPi | cytosol | 6.2.1.16 | AACS | 4073493
HMR_1434 | acetoacetyl-CoA + CoA <=> 2 acetyl-CoA | cytosol | 2.3.1.9 | ACAT2 | 10064897, 10806397, 1121274, 11330060, 15733928, 1679347, 16927236, 17236799, 1735445, 1979337, 3194209, 6131897, 6378901, 7911016, 8241273
HMR_3163 | butyryl-CoA + FAD => crotonyl-CoA + FADH2 | mitochondria | 1.3.99.3 | ACAD10 or ACADM or ACADS or ACAD8 or ACAD9 or ACADSB or ACAD11 | 13295225, 3597357
HMR_7709 | (R)-3-hydroxybutanoyl-CoA <=> crotonyl-CoA + H2O | mitochondria | 4.2.1.55 | ECHDC2 | -
HMR_4461 | (R)-3-hydroxybutanoate + NAD+ <=> acetoacetate + H+ + NADH | mitochondria | 1.1.1.30 | BDH1 or BDH2 or ENSG00000275544 | 1639787, 3355176, 3705199, 475768, 719045, 7686368, 8608144, 8679568
HMR_4604 | acetoacetyl-CoA + acetyl-CoA + H2O => CoA + H+ + HMG-CoA | peroxisome | 2.3.3.10 | HMGCS1 or HMGCS2 | 11087424, 11108725, 1358203, 7893153
HMR_5351 | 2-hydroxybutyrate + NAD+ <=> 2-oxobutyrate + H+ + NADH | cytosol | 1.1.1.27 | LDHB or UEVLD or LDHC or LDHAL6A or LDHAL6B | -

Subsystem: Butanoate metabolism